One subsystem of model_spneumoniaeR6 (BioSystemsUM/biomeneco), a genome-scale metabolic model of an organism or community that the file does not name: 9 reactions and 7 genes.

1. ATP+NAD+=>ADP+NADP+, EC 2.7.1.23
   ATP + NAD+ -> NADP+ + ADP  (inlasmic)
   Genes: ppnK [spr1005]
   KEGG R00104

2. ATP+NicotinamideD-ribonucleotide+H+=>Diphosphate+NAD+, EC 2.7.7.1, 2.7.7.18
   Nicotinamide D-ribonucleotide + H+ + ATP -> Diphosphate + NAD+  (inlasmic)
   Genes: nadD [spr1592]
   KEGG R00137

3. NicotinamideD-ribonucleotide+H2O+H+<=>Nicotinamide-beta-riboside+Orthophosphate, EC 3.1.3.5
   H2O + Nicotinamide D-ribonucleotide + H+ <-> Nicotinamide-beta-riboside + Orthophosphate  (inlasmic)
   Genes: spr1057
   KEGG R02323

4. Nicotinamide-beta-riboside+Orthophosphate<=>Nicotinamide+alpha-D-Ribose1-phosphate+H+, EC 2.4.2.1
   Nicotinamide-beta-riboside + Orthophosphate <-> H+ + alpha-D-Ribose 1-phosphate + Nicotinamide  (inlasmic)
   Genes: pnp [spr0734] or deoD [spr0738]
   KEGG R02294

5. NicotinateD-ribonucleoside+Orthophosphate<=>Nicotinate+alpha-D-Ribose1-phosphate+H+, EC 2.4.2.1
   Nicotinate D-ribonucleoside + Orthophosphate <-> Nicotinate + H+ + alpha-D-Ribose 1-phosphate  (inlasmic)
   Genes: pnp [spr0734] or deoD [spr0738]
   KEGG R02295

6. Nicotinate+5-Phospho-alpha-D-ribose1-diphosphate+H+=>NicotinateD-ribonucleotide+Diphosphate, EC 2.4.2.11
   5-Phospho-alpha-D-ribose 1-diphosphate + Nicotinate + H+ -> Nicotinate D-ribonucleotide + Diphosphate  (inlasmic)
   Genes: spr1277
   KEGG R01724

7. ATP+NicotinateD-ribonucleotide=>Diphosphate+Deamino-NAD+, EC 2.7.7.1, 2.7.7.18
   ATP + Nicotinate D-ribonucleotide -> Deamino-NAD+ + Diphosphate  (inlasmic)
   Genes: nadD [spr1592]
   KEGG R03005

8. ATP+Deamino-NAD++NH3=>AMP+Diphosphate+NAD+, EC 6.3.1.5, 6.3.5.1
   NH3 + Deamino-NAD+ + ATP -> AMP + Diphosphate + NAD+  (inlasmic)
   Genes: nadE [spr1276]
   KEGG R00189

9. NicotinateD-ribonucleotide+H2O=>NicotinateD-ribonucleoside+Orthophosphate, EC 3.1.3.5
   H2O + Nicotinate D-ribonucleotide -> Nicotinate D-ribonucleoside + Orthophosphate  (inlasmic)
   Genes: spr1057
   KEGG R03346

Subsystem: Nicotinate and nicotinamide metabolism